One subsystem of 818.23 (emmamglass/PATHGENN), a genome-scale metabolic model of Bacteroides thetaiotaomicron: 5 reactions and 5 genes.
The model file names no subsystems; reactions are grouped by the subsystem or pathway that their identifiers have in BiGG, VMH, KEGG or MetaCyc, so a group may be only a fragment of its pathway.
The model names genes by KEGG entries, such as btho:Btheta7330_02967. These are probably homologs, not this organism's own genes.

1. 3'-Phospho-5'-Adenylyl Sulfate 3'-Phosphohydrolase, EC 3.1.3.7
   3-phosphoadenylylsulfate + H2O => Phosphate + APS  (cytosol)
   Genes: btho:Btheta7330_02967 or bth:BT_3948

2. thiosulfate:6-decylubiquinone oxidoreductase, EC 1.8.5.2
   Decylubiquinone + 2 H2S2O3 <=> Decylubiquinol + Tetrathionate  (cytosol)
   Genes: aamb:D1866_07865

3. Phosphoadenylyl-Sulfate Reductase (Thioredoxin), EC 1.8.4.8
   3-phosphoadenylylsulfate + trdrd <=> Adenosine 3-5-bisphosphate + H+ + Sulfite + trdox  (cytosol)
   Genes: meq:MSWHS_1854

4. alkanesulfonate, reduced-FMN:oxygen oxidoreductase, EC 1.14.14.5
   Alkanesulfonate + O2 + FMNH2 <=> H2O + FMN + Sulfite + RCHO  (cytosol)
   Genes: pam:PANA_1376

5. L-Homocysteine Hydrogen-Sulfide-Lyase (Deaminating; 2-Oxobutanoate-Forming), EC 4.4.1.2
   H2O + Homocysteine => NH3 + H+ + 2-Oxobutyrate + H2S  (cytosol)

Subsystem: Sulfur metabolism